Pathway: Microbial metabolism in diverse environments - Candidatus Phytoplasma asteris
KEGG pathway pase01120
Organism: Candidatus Phytoplasma asteris (Prokaryotes > Bacteria > Mycoplasmatota > Phytoplasma)
Genes are placed on KEGG's reference pathway by orthology. The organism may not use every step.
Only part of this genome's gene assignments is listed here.
Class: Pathway map

Phosphate acetyltransferase-acetate kinase pathway, acetyl-CoA => acetate (module M00579, complete in this genome):
1) Acetyl-CoA <=> Acetyl phosphate. Acetyl-CoA + Orthophosphate <=> CoA + Acetyl phosphate (R00230, EC 2.3.1.8). Catalysed by putative phosphotransacetylase: QN326_08340.
2) Acetyl phosphate <=> Acetate. ATP + Acetate <=> ADP + Acetyl phosphate (R00315, EC 2.7.2.1). Catalysed by acetate kinase: QN326_03040.

Further reactions:
- D-Glyceraldehyde 3-phosphate + Glycerone phosphate <=> D-Fructose 1,6-bisphosphate. D-Fructose 1,6-bisphosphate <=> Glycerone phosphate + D-Glyceraldehyde 3-phosphate (R01068, EC 4.1.2.13). Catalysed by fructose-bisphosphate aldolase, class II: QN326_03260.
- D-Erythrose 4-phosphate + Glycerone phosphate <=> Sedoheptulose 1,7-bisphosphate. Sedoheptulose 1,7-bisphosphate <=> Glycerone phosphate + D-Erythrose 4-phosphate (R01829, EC 4.1.2.13). Catalysed by fructose-bisphosphate aldolase, class II: QN326_03260.
- Pyruvate <=> Acetyl-CoA. Pyruvate + CoA + NAD+ <=> Acetyl-CoA + CO2 + NADH + H+ (R00209, EC 1.2.1.104). Catalysed by pyruvate dehydrogenase E1 component subunit alpha: QN326_06880; dihydrolipoyl dehydrogenase: QN326_06910.
- 2-Oxoglutarate <=> Succinyl-CoA. 2-Oxoglutarate + CoA + NAD+ <=> Succinyl-CoA + CO2 + NADH + H+ (R08549, EC 1.2.1.105). Catalysed by dihydrolipoyl dehydrogenase: QN326_06910.
- 2-Phospho-D-glycerate <=> 3-Phospho-D-glycerate (R01518, EC 5.4.2.12). Catalysed by 2,3-bisphosphoglycerate-independent phosphoglycerate mutase: QN326_04640.
- D-Fructose 1-phosphate <=> Glycerone phosphate. D-Fructose 1-phosphate <=> Glycerone phosphate + D-Glyceraldehyde (R02568, EC 4.1.2.13). Catalysed by fructose-bisphosphate aldolase, class II: QN326_03260.

Modules complete in this genome:
- Phosphate acetyltransferase-acetate kinase pathway, acetyl-CoA => acetate (M00579)
